Porphyrin and chlorophyll metabolism in Lactobacillus gasseri
Subsystem of Lactobacillus gasseri strain 4M13 (Tjmoutinho/Lactobacillus), a genome-scale metabolic model of Lactobacillus gasseri. It holds 15 reactions and 1 gene.
The model file names no subsystems; reactions are grouped by the subsystem or pathway that their identifiers have in BiGG, VMH, KEGG or MetaCyc, so a group may be only a fragment of its pathway.

reaction | equation | compartment | EC | gene rule | PMID
L-Glutamate:tRNA(Glu) ligase (AMP-forming) | ATP + L-Glutamate + tRNA-Glu → PPi + AMP + H+ + L-Glutamyl-tRNA-Glu | cytosol | 6.1.1.17, 6.1.1.24 | 1596__SBML_DOT6SBML_DOT__peg_._575 | -
Nicotinate-nucleotide:dimethylbenzimidazole phospho-D-ribosyltransferase | Nicotinate ribonucleotide + Dimethylbenzimidazole → H+ + Niacin + alpha-Ribazole 5'-phosphate | cytosol | 2.4.2.21 | - | -
alpha-ribazole 5-phosphate phosphatase | H2O + alpha-Ribazole 5'-phosphate → Phosphate + alpha-Ribazole | cytosol | 3.1.3.73 | - | -
Adenosylcobalamin 5'-phosphate synthase | alpha-Ribazole + Adenosylcobinamide-GDP → H+ + GMP + Calomide | cytosol | 2.7.8.26 | - | -
Fe(II):oxygen oxidoreductase | 2 H2O + 4 fe3 → O2 + 4 H+ + 4 Fe2+ | cytosol | 1.16.3.1 | - | -
S-Adenosyl-L-methionine:uroporphyrin-III C-methyltransferase | Sirohydrochlorin + Fe2+ → 2 H+ + Siroheme | cytosol | 4.99.1.4 | - | -
ATP:cobinamide Cobeta-adenosyltransferase | ATP + H+ + Cobinamide → Triphosphate + Adenosyl cobinamide | cytosol | 2.5.1.17 | - | -
Adenosyl cobinamide kinase | ATP + Adenosyl cobinamide → ADP + H+ + Adenosyl cobinamide phosphate | cytosol | 2.7.1.156 | - | -
Adenosyl cobinamide phosphate guanyltransferase | GTP + Adenosyl cobinamide phosphate → PPi + H+ + Adenosylcobinamide-GDP | cytosol | 2.7.7.62 | - | -
protoheme ferro-lyase (protoporphyrin-forming) | Heme + 2 H+ → Protoporphyrin + Fe2+ | cytosol | 4.99.1.1 | - | -
Protoporphyrinogen-IX:oxygen oxidoreductase | 6 H2O + 2 Protoporphyrin → 3 O2 + 2 ProtoporphyrinogenIX | cytosol | 1.3.3.4 | - | -
Coproporphyrinogen:oxygen oxidoreductase(decarboxylating) | 2 H2O + 2 CO2 + ProtoporphyrinogenIX → O2 + 2 H+ + CoproporphyrinogenIII | cytosol | 1.3.3.3 | - | -
Uroporphyrinogen-III carboxy-lyase | 4 CO2 + CoproporphyrinogenIII → 4 H+ + UroporphyrinogenIII | cytosol | 4.1.1.37 | - | -
S-Adenosyl-L-methionine:uroporphyrin-III C-methyltransferase | 2 S-Adenosyl-L-methionine + UroporphyrinogenIII → 2 S-Adenosyl-homocysteine + H+ + Precorrin 2 | cytosol | 2.1.1.107 | - | -
S-Adenosyl-L-methionine:uroporphyrin-III C-methyltransferase | NAD + Precorrin 2 → NADH + 2 H+ + Sirohydrochlorin | cytosol | 1.3.1.76 | - | -